AGORA2 Acinetobacter baumannii 6013150: Glycerophospholipid metabolism (part 2 of 2)
Organism: Acinetobacter baumannii 6013150
181 reactions and 24 genes.

reaction | equation | compartment | EC | gene rule | PMID
PGPPI14: isotetradecanoyl-Phosphatidylglycerophosphate phosphohydrolase | H2O + Phosphatidylglycerophosphate (12-methyltridecanoyl, iso-C14) => Phosphatidylglycerol (12-methyltridecanoyl, iso-C14) + phosphate | cytosol | 3.1.3.27 | Acinetobacter_baumannii_6013150__.RAST.CDS.50 | -
PSSAI14: isotetradecanoyl-CDPdiacylglycerol-serine O-phosphatidyltransferase | CDP-1,2-diisotetradecanoylglycerol (12-methyl-tridecanoyl, iso-C14) + L-serine => CMP + H+ + Phosphatidylserine (12-methyl-tridecanoyl, iso-C14) | cytosol | 2.7.8.8 | Acinetobacter_baumannii_6013150__.RAST.CDS.3523 | -
PSDI14: isotetradecanoyl-phosphatidylserine decarboxylase | H+ + Phosphatidylserine (12-methyl-tridecanoyl, iso-C14) => CO2 + Phosphatidylethanolamine (12-methyl-tridecanoyl, iso-C14) | cytosol | 4.1.1.65 | Acinetobacter_baumannii_6013150__.RAST.CDS.62 | -
G3PATI15: isopentadecanoyl-glycerol-3-phosphate O-acyltransferase | Glycerol 3-phosphate + H+ + fa3coa,Iso-C15:0 CoA Isopentadecanoyl-CoA => 1-isopentadecanoyl-sn-glycerol 3-phosphate (13-methyl-tetradecanoyl, iso-C15) + CoA | cytosol | 2.3.1.15 | Acinetobacter_baumannii_6013150__.RAST.CDS.2112 | -
ACOAAGPATI15: isopentadecanoyl-1-acylglycerol-3-phosphate O-acyltransferase | 1-isopentadecanoyl-sn-glycerol 3-phosphate (13-methyl-tetradecanoyl, iso-C15) + fa3coa,Iso-C15:0 CoA Isopentadecanoyl-CoA => CoA + H+ + 1,2-diisopentadecanoyl-sn-glycerol 3-phosphate (13-methyl-tetradecanoyl, iso-C15) | cytosol | 2.3.1.51 | Acinetobacter_baumannii_6013150__.RAST.CDS.1090 or Acinetobacter_baumannii_6013150__.RAST.CDS.3639 | -
DASYNI15: isopentadecanoyl-phosphatidate cytidylyltransferase | CTP + H+ + 1,2-diisopentadecanoyl-sn-glycerol 3-phosphate (13-methyl-tetradecanoyl, iso-C15) => CDP-1,2-diisopentadecanoylglycerol (13-methyl-tetradecanoyl, iso-C15) + Diphosphate | cytosol | 2.7.7.41 | Acinetobacter_baumannii_6013150__.RAST.CDS.1788 | -
PGSAI15: isopentadecanoyl-CDPdiacylglycerolsn-glycerol-3-phosphate 3-phosphatidyltransferase | CDP-1,2-diisopentadecanoylglycerol (13-methyl-tetradecanoyl, iso-C15) + Glycerol 3-phosphate => CMP + H+ + Phosphatidylglycerophosphate (13-methyltetradecanoyl, iso-C15) | cytosol | 2.7.8.5 | Acinetobacter_baumannii_6013150__.RAST.CDS.2868 | -
PGPPI15: isopentadecanoyl-Phosphatidylglycerophosphate phosphohydrolase | H2O + Phosphatidylglycerophosphate (13-methyltetradecanoyl, iso-C15) => Phosphatidylglycerol (13-methyltetradecanoyl, iso-C15) + phosphate | cytosol | 3.1.3.27 | Acinetobacter_baumannii_6013150__.RAST.CDS.50 | -
PSSAI15: isopentadecanoyl-CDPdiacylglycerol-serine O-phosphatidyltransferase | CDP-1,2-diisopentadecanoylglycerol (13-methyl-tetradecanoyl, iso-C15) + L-serine => CMP + H+ + Phosphatidylserine (13-methyl-tetradecanoyl, iso-C15) | cytosol | 2.7.8.8 | Acinetobacter_baumannii_6013150__.RAST.CDS.3523 | -
PSDI15: isopentadecanoyl-phosphatidylserine decarboxylase | H+ + Phosphatidylserine (13-methyl-tetradecanoyl, iso-C15) => CO2 + Phosphatidylethanolamine (13-methyl-tetradecanoyl, iso-C15) | cytosol | 4.1.1.65 | Acinetobacter_baumannii_6013150__.RAST.CDS.62 | -
G3PATI16: isohexadecanoyl-glycerol-3-phosphate O-acyltransferase | Glycerol 3-phosphate + H+ + fa6coa,Iso-C16:0 CoA Isohexadecanoyl-CoA => 1-isohexadecanoyl-sn-glycerol 3-phosphate (14-methyl-pentadecanoyl, iso-C16) + CoA | cytosol | 2.3.1.15 | Acinetobacter_baumannii_6013150__.RAST.CDS.2112 | -
ACOAAGPATI16: isohexadecanoyl-1-acylglycerol-3-phosphate O-acyltransferase | 1-isohexadecanoyl-sn-glycerol 3-phosphate (14-methyl-pentadecanoyl, iso-C16) + fa6coa,Iso-C16:0 CoA Isohexadecanoyl-CoA => CoA + H+ + 1,2-diisohexadecanoyl-sn-glycerol 3-phosphate (14-methyl-pentadecanoyl, iso-C16) | cytosol | 2.3.1.51 | Acinetobacter_baumannii_6013150__.RAST.CDS.1090 or Acinetobacter_baumannii_6013150__.RAST.CDS.3639 | -
DASYNI16: isohexadecanoyl-phosphatidate cytidylyltransferase | CTP + H+ + 1,2-diisohexadecanoyl-sn-glycerol 3-phosphate (14-methyl-pentadecanoyl, iso-C16) => CDP-1,2-diisohexadecanoylglycerol (14-methyl-pentadecanoyl, iso-C16) + Diphosphate | cytosol | 2.7.7.41 | Acinetobacter_baumannii_6013150__.RAST.CDS.1788 | -
PGSAI16: isohexadecanoyl-CDPdiacylglycerolsn-glycerol-3-phosphate 3-phosphatidyltransferase | CDP-1,2-diisohexadecanoylglycerol (14-methyl-pentadecanoyl, iso-C16) + Glycerol 3-phosphate => CMP + H+ + Phosphatidylglycerophosphate (14-methylpentadecanoyl, iso-C16) | cytosol | 2.7.8.5 | Acinetobacter_baumannii_6013150__.RAST.CDS.2868 | -
PGPPI16: isohexadecanoyl-Phosphatidylglycerophosphate phosphohydrolase | H2O + Phosphatidylglycerophosphate (14-methylpentadecanoyl, iso-C16) => Phosphatidylglycerol (14-methylpentadecanoyl, iso-C16) + phosphate | cytosol | 3.1.3.27 | Acinetobacter_baumannii_6013150__.RAST.CDS.50 | -
PSSAI16: isohexadecanoyl-CDPdiacylglycerol-serine O-phosphatidyltransferase | CDP-1,2-diisohexadecanoylglycerol (14-methyl-pentadecanoyl, iso-C16) + L-serine => CMP + H+ + Phosphatidylserine (14-methyl-pentadecanoyl, iso-C16) | cytosol | 2.7.8.8 | Acinetobacter_baumannii_6013150__.RAST.CDS.3523 | -
PSDI16: isohexadecanoyl-phosphatidylserine decarboxylase | H+ + Phosphatidylserine (14-methyl-pentadecanoyl, iso-C16) => CO2 + Phosphatidylethanolamine (14-methyl-pentadecanoyl, iso-C16) | cytosol | 4.1.1.65 | Acinetobacter_baumannii_6013150__.RAST.CDS.62 | -
G3PATI17: isoheptadecanoyl-glycerol-3-phosphate O-acyltransferase | Glycerol 3-phosphate + fa11coa, Iso-C17:0 CoA Isoheptadecanoyl-CoA => 1-isoheptadecanoyl-sn-glycerol 3-phosphate (15-methyl-hexadecanoyl, iso-C17) + CoA | cytosol | 2.3.1.15 | Acinetobacter_baumannii_6013150__.RAST.CDS.2112 | -
ACOAAGPATI17: isoheptadecanoyl-1-acylglycerol-3-phosphate O-acyltransferase | 1-isoheptadecanoyl-sn-glycerol 3-phosphate (15-methyl-hexadecanoyl, iso-C17) + fa11coa, Iso-C17:0 CoA Isoheptadecanoyl-CoA => CoA + 1,2-diisoheptadecanoyl-sn-glycerol 3-phosphate (15-methyl-hexadecanoyl, iso-C17) | cytosol | 2.3.1.51 | Acinetobacter_baumannii_6013150__.RAST.CDS.1090 or Acinetobacter_baumannii_6013150__.RAST.CDS.3639 | -
DASYNI17: isoheptadecanoyl-phosphatidate cytidylyltransferase | CTP + H+ + 1,2-diisoheptadecanoyl-sn-glycerol 3-phosphate (15-methyl-hexadecanoyl, iso-C17) => CDP-1,2-diisoheptadecanoylglycerol (15-methyl-hexadecanoyl, iso-C17) + Diphosphate | cytosol | 2.7.7.41 | Acinetobacter_baumannii_6013150__.RAST.CDS.1788 | -
PGSAI17: isoheptadecanoyl-CDPdiacylglycerolsn-glycerol-3-phosphate 3-phosphatidyltransferase | CDP-1,2-diisoheptadecanoylglycerol (15-methyl-hexadecanoyl, iso-C17) + Glycerol 3-phosphate => CMP + H+ + Phosphatidylglycerophosphate (15-methyl-hexadecanoyl, iso-C17) | cytosol | 2.7.8.5 | Acinetobacter_baumannii_6013150__.RAST.CDS.2868 | -
PGPPI17: isoheptadecanoyl-Phosphatidylglycerophosphate phosphohydrolase | H2O + Phosphatidylglycerophosphate (15-methyl-hexadecanoyl, iso-C17) => Phosphatidylglycerol (15-methyl-hexadecanoyl, iso-C17) + phosphate | cytosol | 3.1.3.27 | Acinetobacter_baumannii_6013150__.RAST.CDS.50 | -
PSSAI17: isoheptadecanoyl-CDPdiacylglycerol-serine O-phosphatidyltransferase | CDP-1,2-diisoheptadecanoylglycerol (15-methyl-hexadecanoyl, iso-C17) + L-serine => CMP + H+ + Phosphatidylserine (15-methyl-hexadecanoyl, iso-C17) | cytosol | 2.7.8.8 | Acinetobacter_baumannii_6013150__.RAST.CDS.3523 | -
PSDI17: isoheptadecanoyl-phosphatidylserine decarboxylase | H+ + Phosphatidylserine (15-methyl-hexadecanoyl, iso-C17) => CO2 + Phosphatidylethanolamine (15-methyl-hexadecanoyl, iso-C17) | cytosol | 4.1.1.65 | Acinetobacter_baumannii_6013150__.RAST.CDS.62 | -
G3PD1: Glycerol-3-Phosphate Dehydrogenase (NAD) | Glycerol 3-phosphate + NAD+ <=> Dihydroxyacetone phosphate + H+ + NADH | cytosol | 1.1.1.94 | Acinetobacter_baumannii_6013150__.RAST.CDS.348 | -
ALKP: Alkaline Phosphatase | Dihydroxyacetone phosphate + H2O => glycerone + phosphate | cytosol | 3.1.3.1 | Acinetobacter_baumannii_6013150__.RAST.CDS.841 | -
G3PD2: glycerol-3-phosphate dehydrogenase (NADP) | Glycerol 3-phosphate + NADP+ => Dihydroxyacetone phosphate + H+ + NADPH | cytosol | 1.1.1.94 | Acinetobacter_baumannii_6013150__.RAST.CDS.348 | -
G3PD5: glycerol-3-phosphate dehydrogenase (ubiquinone-8) | Glycerol 3-phosphate + Ubiquinone-8 => Dihydroxyacetone phosphate + Ubiquinol-8 | cytosol | 1.1.99.5 | Acinetobacter_baumannii_6013150__.RAST.CDS.3258 | -
G3PD6: glycerol-3-phosphate dehydrogenase (menaquinone-8) | Glycerol 3-phosphate + Menaquinone 8 => Dihydroxyacetone phosphate + Menaquinol 8 | cytosol | 1.1.99.5 | Acinetobacter_baumannii_6013150__.RAST.CDS.3258 | -
G3PD7: glycerol-3-phosphate dehydrogenase (demethylmenaquinone-8) | 2-Demethylmenaquinone 8 + Glycerol 3-phosphate => 2-Demethylmenaquinol 8 + Dihydroxyacetone phosphate | cytosol | 1.1.99.5 | Acinetobacter_baumannii_6013150__.RAST.CDS.3258 | -
G3PD8i: glycerol 3 phosphate dehydrogenase FAD irreversible | FAD + Glycerol 3-phosphate => Dihydroxyacetone phosphate + FADH2 | cytosol | - | Acinetobacter_baumannii_6013150__.RAST.CDS.3258 | -
PSSA140: Phosphatidylserine syntase (n-C14:0) | CDP-1,2-ditetradecanoylglycerol + L-serine => CMP + H+ + phosphatidylserine (ditetradecanoyl, n-C14:0) | cytosol | 2.7.8.8 | Acinetobacter_baumannii_6013150__.RAST.CDS.3523 | -
PSD140: Phosphatidylserine decarboxylase (n-C14:0) | H+ + phosphatidylserine (ditetradecanoyl, n-C14:0) => CO2 + phosphatidylethanolamine (ditetradecanoyl, n-C14:0) | cytosol | 4.1.1.65 | Acinetobacter_baumannii_6013150__.RAST.CDS.62 | -
DAGK120: diacylglycerol kinase (n-C12:0) | 1,2-Diacyl-sn-glycerol (didodecanoyl, n-C12:0) + ATP => ADP + H+ + 1,2-didodecanoyl-sn-glycerol 3-phosphate | cytosol | 2.7.1.107 | Acinetobacter_baumannii_6013150__.RAST.CDS.3613 | -
DAGK140: diacylglycerol kinase (n-C14:0) | 1,2-Diacyl-sn-glycerol (ditetradecanoyl, n-C14:0) + ATP => ADP + H+ + 1,2-ditetradecanoyl-sn-glycerol 3-phosphate | cytosol | 2.7.1.107 | Acinetobacter_baumannii_6013150__.RAST.CDS.3613 | -
DAGK141: diacylglycerol kinase (n-C14:1) | 1,2-Diacyl-sn-glycerol (ditetradec-7-enoyl, n-C14:1) + ATP => ADP + H+ + 1,2-ditetradec-7-enoyl-sn-glycerol 3-phosphate | cytosol | 2.7.1.107 | Acinetobacter_baumannii_6013150__.RAST.CDS.3613 | -
DAGK160: diacylglycerol kinase (n-C16:0) | 1,2-Diacyl-sn-glycerol (dihexadecanoyl, n-C16:0) + ATP => ADP + H+ + 1,2-dihexadecanoyl-sn-glycerol 3-phosphate | cytosol | 2.7.1.107 | Acinetobacter_baumannii_6013150__.RAST.CDS.3613 | -
DAGK161: diacylglycerol kinase (n-C16:1) | 1,2-Diacyl-sn-glycerol (dihexadec-9-enoyl, n-C16:1) + ATP => ADP + H+ + 1,2-dihexadec-9-enoyl-sn-glycerol 3-phosphate | cytosol | 2.7.1.107 | Acinetobacter_baumannii_6013150__.RAST.CDS.3613 | -
DAGK180: diacylglycerol kinase (n-C18:0) | 1,2-Diacyl-sn-glycerol (dioctadecanoyl, n-C18:0) + ATP => ADP + H+ + 1,2-dioctadecanoyl-sn-glycerol 3-phosphate | cytosol | 2.7.1.107 | Acinetobacter_baumannii_6013150__.RAST.CDS.3613 | -
DAGK181: diacylglycerol kinase (n-C18:1) | 1,2-Diacyl-sn-glycerol (dioctadec-11-enoyl, n-C18:1) + ATP => ADP + H+ + 1,2-dioctadec-11-enoyl-sn-glycerol 3-phosphate | cytosol | 2.7.1.107 | Acinetobacter_baumannii_6013150__.RAST.CDS.3613 | -
GPDDA1: Glycerophosphodiester Phosphodiesterase (Glycerophosphocholine) | sn-Glycero-3-phosphocholine + H2O => Choline + Glycerol 3-phosphate + H+ | cytosol | 3.1.4.2, 3.1.4.46 | Acinetobacter_baumannii_6013150__.RAST.CDS.1583 or Acinetobacter_baumannii_6013150__.RAST.CDS.3615 or Acinetobacter_baumannii_6013150__.RAST.CDS.697 | -
IAHDGK: anteisoheptadecanoyl-Diacylglycerol kinase | 1,2-Dianteisoheptadecanoyl-sn-glycerol + ATP => ADP + H+ + 1,2-dianteisoheptadecanoyl-sn-glycerol 3-phosphate (14-methyl-hexadecanoyl, anteiso-C17) | cytosol | 2.7.1.107 | Acinetobacter_baumannii_6013150__.RAST.CDS.3613 | -
IAPDGK: anteisopentadecanoyl-Diacylglycerol kinase | 1,2-Dianteisopentadecanoyl-sn-glycerol + ATP => ADP + H+ + 1,2-dianteisopentadecanoyl-sn-glycerol 3-phosphate (12-methyl-tetradecanoyl, anteiso-C15) | cytosol | 2.7.1.107 | Acinetobacter_baumannii_6013150__.RAST.CDS.3613 | -
IHDGK: isoheptadecanoyl-Diacylglycerol kinase | 1,2-Diisoheptadecanoyl-sn-glycerol + ATP => ADP + H+ + 1,2-diisoheptadecanoyl-sn-glycerol 3-phosphate (15-methyl-hexadecanoyl, iso-C17) | cytosol | 2.7.1.107 | Acinetobacter_baumannii_6013150__.RAST.CDS.3613 | -
IHXDGK: isohexadecanoyl-Diacylglycerol kinase | 1,2-Diisohexadecanoyl-sn-glycerol + ATP => ADP + H+ + 1,2-diisohexadecanoyl-sn-glycerol 3-phosphate (14-methyl-pentadecanoyl, iso-C16) | cytosol | 2.7.1.107 | Acinetobacter_baumannii_6013150__.RAST.CDS.3613 | -
IPDGK: isopentadecanoyl-Diacylglycerol kinase | 1,2-Diisopentadecanoyl-sn-glycerol + ATP => ADP + H+ + 1,2-diisopentadecanoyl-sn-glycerol 3-phosphate (13-methyl-tetradecanoyl, iso-C15) | cytosol | 2.7.1.107 | Acinetobacter_baumannii_6013150__.RAST.CDS.3613 | -
ITDGK: isotetradecanoyl-Diacylglycerol kinase | 1,2-Diisotetradecanoyl-sn-glycerol + ATP => ADP + H+ + 1,2-diisotetradecanoyl-sn-glycerol 3-phosphate (12-methyl-tridecanoyl, iso-C14) | cytosol | 2.7.1.107 | Acinetobacter_baumannii_6013150__.RAST.CDS.3613 | -
LPLIPAL1E120: Lysophospholipase L1 (2-acylglycerophosphoethanolamine, n-C12:0) | 1-Acyl-sn-glycero-3-phosphoethanolamine (n-C12:0) + H2O => laurate + sn-Glycero-3-phosphoethanolamine + H+ | cytosol | 3.1.1.5 | Acinetobacter_baumannii_6013150__.RAST.CDS.2208 or Acinetobacter_baumannii_6013150__.RAST.CDS.600 or Acinetobacter_baumannii_6013150__.RAST.CDS.299 or Acinetobacter_baumannii_6013150__.RAST.CDS.619 | -
GPDDA2: Glycerophosphodiester phosphodiesterase (Glycerophosphoethanolamine) | sn-Glycero-3-phosphoethanolamine + H2O => Ethanolamine + Glycerol 3-phosphate + H+ | cytosol | 3.1.4.46 | Acinetobacter_baumannii_6013150__.RAST.CDS.1583 or Acinetobacter_baumannii_6013150__.RAST.CDS.3615 or Acinetobacter_baumannii_6013150__.RAST.CDS.697 | -
LPLIPAL1E140: Lysophospholipase L1 (2-acylglycerophosphoethanolamine, n-C14:0) | 1-Acyl-sn-glycero-3-phosphoethanolamine (n-C14:0) + H2O => sn-Glycero-3-phosphoethanolamine + H+ + tetradecanoate (n-C14:0) | cytosol | 3.1.1.5 | Acinetobacter_baumannii_6013150__.RAST.CDS.2208 or Acinetobacter_baumannii_6013150__.RAST.CDS.600 or Acinetobacter_baumannii_6013150__.RAST.CDS.299 or Acinetobacter_baumannii_6013150__.RAST.CDS.619 | -
LPLIPAL1E141: Lysophospholipase L1 (2-acylglycerophosphoethanolamine, n-C14:1) | 1-Acyl-sn-glycero-3-phosphoethanolamine (n-C14:1) + H2O => sn-Glycero-3-phosphoethanolamine + H+ + tetradecenoate (n-C14:1) | cytosol | 3.1.1.5 | Acinetobacter_baumannii_6013150__.RAST.CDS.2208 or Acinetobacter_baumannii_6013150__.RAST.CDS.600 or Acinetobacter_baumannii_6013150__.RAST.CDS.619 or Acinetobacter_baumannii_6013150__.RAST.CDS.299 | -
LPLIPAL1E160: Lysophospholipase L1 (2-acylglycerophosphoethanolamine, n-C16:0) | 1-Acyl-sn-glycero-3-phosphoethanolamine (n-C16:0) + H2O => sn-Glycero-3-phosphoethanolamine + H+ + Hexadecanoate (n-C16:0) | cytosol | 3.1.1.5 | Acinetobacter_baumannii_6013150__.RAST.CDS.2208 or Acinetobacter_baumannii_6013150__.RAST.CDS.600 or Acinetobacter_baumannii_6013150__.RAST.CDS.619 or Acinetobacter_baumannii_6013150__.RAST.CDS.299 | -
LPLIPAL1E161: Lysophospholipase L1 (2-acylglycerophosphoethanolamine, n-C16:1) | 1-Acyl-sn-glycero-3-phosphoethanolamine (n-C16:1) + H2O => sn-Glycero-3-phosphoethanolamine + H+ + Hexadecenoate (n-C16:1) | cytosol | 3.1.1.5 | Acinetobacter_baumannii_6013150__.RAST.CDS.619 or Acinetobacter_baumannii_6013150__.RAST.CDS.299 or Acinetobacter_baumannii_6013150__.RAST.CDS.2208 or Acinetobacter_baumannii_6013150__.RAST.CDS.600 | -
LPLIPAL1E180: Lysophospholipase L1 (2-acylglycerophosphoethanolamine, n-C18:0) | 1-Acyl-sn-glycero-3-phosphoethanolamine (n-C18:0) + H2O => sn-Glycero-3-phosphoethanolamine + H+ + octadecanoate (n-C18:0) | cytosol | 3.1.1.5 | Acinetobacter_baumannii_6013150__.RAST.CDS.619 or Acinetobacter_baumannii_6013150__.RAST.CDS.299 or Acinetobacter_baumannii_6013150__.RAST.CDS.600 or Acinetobacter_baumannii_6013150__.RAST.CDS.2208 | -
LPLIPAL1E181: Lysophospholipase L1 (2-acylglycerophosphoethanolamine, n-C18:1) | 1-Acyl-sn-glycero-3-phosphoethanolamine (n-C18:1) + H2O => sn-Glycero-3-phosphoethanolamine + H+ + octadecenoate (n-C18:1) | cytosol | 3.1.1.5 | Acinetobacter_baumannii_6013150__.RAST.CDS.299 or Acinetobacter_baumannii_6013150__.RAST.CDS.619 or Acinetobacter_baumannii_6013150__.RAST.CDS.2208 or Acinetobacter_baumannii_6013150__.RAST.CDS.600 | -
LPLIPAL1G120: Lysophospholipase L1 (2-acylglycerophosphoglycerol, n-C12:0) | 1-Acyl-sn-glycero-3-phosphoglycerol (n-C12:0) + H2O => laurate + Glycerophosphoglycerol + H+ | cytosol | 3.1.1.5 | Acinetobacter_baumannii_6013150__.RAST.CDS.600 or Acinetobacter_baumannii_6013150__.RAST.CDS.2208 or Acinetobacter_baumannii_6013150__.RAST.CDS.299 or Acinetobacter_baumannii_6013150__.RAST.CDS.619 | -
GPDDA4: Glycerophosphodiester phosphodiesterase (Glycerophosphoglycerol) | Glycerophosphoglycerol + H2O => Glycerol 3-phosphate + Glycerol + H+ | cytosol | 3.1.4.46 | Acinetobacter_baumannii_6013150__.RAST.CDS.1583 or Acinetobacter_baumannii_6013150__.RAST.CDS.3615 or Acinetobacter_baumannii_6013150__.RAST.CDS.697 | -
LPLIPAL1G140: Lysophospholipase L1 (2-acylglycerophosphoglycerol, n-C14:0) | 1-Acyl-sn-glycero-3-phosphoglycerol (n-C14:0) + H2O => Glycerophosphoglycerol + H+ + tetradecanoate (n-C14:0) | cytosol | 3.1.1.5 | Acinetobacter_baumannii_6013150__.RAST.CDS.299 or Acinetobacter_baumannii_6013150__.RAST.CDS.619 or Acinetobacter_baumannii_6013150__.RAST.CDS.600 or Acinetobacter_baumannii_6013150__.RAST.CDS.2208 | -
LPLIPAL1G141: Lysophospholipase L1 (2-acylglycerophosphoglycerol, n-C14:1) | 1-Acyl-sn-glycero-3-phosphoglycerol (n-C14:1) + H2O => Glycerophosphoglycerol + H+ + tetradecenoate (n-C14:1) | cytosol | 3.1.1.5 | Acinetobacter_baumannii_6013150__.RAST.CDS.600 or Acinetobacter_baumannii_6013150__.RAST.CDS.2208 or Acinetobacter_baumannii_6013150__.RAST.CDS.299 or Acinetobacter_baumannii_6013150__.RAST.CDS.619 | -
LPLIPAL1G160: Lysophospholipase L1 (2-acylglycerophosphoglycerol, n-C16:0) | 1-Acyl-sn-glycero-3-phosphoglycerol (n-C16:0) + H2O => Glycerophosphoglycerol + H+ + Hexadecanoate (n-C16:0) | cytosol | 3.1.1.5 | Acinetobacter_baumannii_6013150__.RAST.CDS.619 or Acinetobacter_baumannii_6013150__.RAST.CDS.299 or Acinetobacter_baumannii_6013150__.RAST.CDS.2208 or Acinetobacter_baumannii_6013150__.RAST.CDS.600 | -
LPLIPAL1G161: Lysophospholipase L1 (2-acylglycerophosphoglycerol, n-C16:1) | 1-Acyl-sn-glycero-3-phosphoglycerol (n-C16:1) + H2O => Glycerophosphoglycerol + H+ + Hexadecenoate (n-C16:1) | cytosol | 3.1.1.5 | Acinetobacter_baumannii_6013150__.RAST.CDS.299 or Acinetobacter_baumannii_6013150__.RAST.CDS.619 or Acinetobacter_baumannii_6013150__.RAST.CDS.600 or Acinetobacter_baumannii_6013150__.RAST.CDS.2208 | -
LPLIPAL1G180: Lysophospholipase L1 (2-acylglycerophosphoglycerol, n-C18:0) | 1-Acyl-sn-glycero-3-phosphoglycerol (n-C18:0) + H2O => Glycerophosphoglycerol + H+ + octadecanoate (n-C18:0) | cytosol | 3.1.1.5 | Acinetobacter_baumannii_6013150__.RAST.CDS.619 or Acinetobacter_baumannii_6013150__.RAST.CDS.299 or Acinetobacter_baumannii_6013150__.RAST.CDS.600 or Acinetobacter_baumannii_6013150__.RAST.CDS.2208 | -
LPLIPAL1G181: Lysophospholipase L1 (2-acylglycerophosphoglycerol, n-C18:1) | 1-Acyl-sn-glycero-3-phosphoglycerol (n-C18:1) + H2O => Glycerophosphoglycerol + H+ + octadecenoate (n-C18:1) | cytosol | 3.1.1.5 | Acinetobacter_baumannii_6013150__.RAST.CDS.2208 or Acinetobacter_baumannii_6013150__.RAST.CDS.600 or Acinetobacter_baumannii_6013150__.RAST.CDS.299 or Acinetobacter_baumannii_6013150__.RAST.CDS.619 | -
LPLIPAL2A120: Lysophospholipase L2 (2-acylglycerophosphotidate, n-C12:0) | 2-dodecanoyl-sn-glycerol 3-phosphate + H2O => laurate + Glycerol 3-phosphate + 2 H+ | cytosol | 3.1.1.5 | Acinetobacter_baumannii_6013150__.RAST.CDS.2208 or Acinetobacter_baumannii_6013150__.RAST.CDS.600 or Acinetobacter_baumannii_6013150__.RAST.CDS.619 or Acinetobacter_baumannii_6013150__.RAST.CDS.299 | -
LPLIPAL2A140: Lysophospholipase L2 (2-acylglycerophosphotidate, n-C14:0) | 2-tetradecanoyl-sn-glycerol 3-phosphate + H2O => Glycerol 3-phosphate + 2 H+ + tetradecanoate (n-C14:0) | cytosol | 3.1.1.5 | Acinetobacter_baumannii_6013150__.RAST.CDS.2208 or Acinetobacter_baumannii_6013150__.RAST.CDS.600 or Acinetobacter_baumannii_6013150__.RAST.CDS.619 or Acinetobacter_baumannii_6013150__.RAST.CDS.299 | -
LPLIPAL2A141: Lysophospholipase L2 (2-acylglycerophosphotidate, n-C14:1) | 2-tetradec-7-enoyl-sn-glycerol 3-phosphate + H2O => Glycerol 3-phosphate + 2 H+ + tetradecenoate (n-C14:1) | cytosol | 3.1.1.5 | Acinetobacter_baumannii_6013150__.RAST.CDS.299 or Acinetobacter_baumannii_6013150__.RAST.CDS.619 or Acinetobacter_baumannii_6013150__.RAST.CDS.2208 or Acinetobacter_baumannii_6013150__.RAST.CDS.600 | -
LPLIPAL2A160: Lysophospholipase L2 (2-acylglycerophosphotidate, n-C16:0) | 2-hexadecanoyl-sn-glycerol 3-phosphate + H2O => Glycerol 3-phosphate + 2 H+ + Hexadecanoate (n-C16:0) | cytosol | 3.1.1.5 | Acinetobacter_baumannii_6013150__.RAST.CDS.600 or Acinetobacter_baumannii_6013150__.RAST.CDS.2208 or Acinetobacter_baumannii_6013150__.RAST.CDS.619 or Acinetobacter_baumannii_6013150__.RAST.CDS.299 | -
LPLIPAL2A161: Lysophospholipase L2 (2-acylglycerophosphotidate, n-C16:1) | 2-hexadec-9-enoyl-sn-glycerol 3-phosphate + H2O => Glycerol 3-phosphate + 2 H+ + Hexadecenoate (n-C16:1) | cytosol | 3.1.1.5 | Acinetobacter_baumannii_6013150__.RAST.CDS.600 or Acinetobacter_baumannii_6013150__.RAST.CDS.2208 or Acinetobacter_baumannii_6013150__.RAST.CDS.619 or Acinetobacter_baumannii_6013150__.RAST.CDS.299 | -
LPLIPAL2A180: Lysophospholipase L2 (2-acylglycerophosphotidate, n-C18:0) | 2-octadecanoyl-sn-glycerol 3-phosphate + H2O => Glycerol 3-phosphate + 2 H+ + octadecanoate (n-C18:0) | cytosol | 3.1.1.5 | Acinetobacter_baumannii_6013150__.RAST.CDS.2208 or Acinetobacter_baumannii_6013150__.RAST.CDS.600 or Acinetobacter_baumannii_6013150__.RAST.CDS.619 or Acinetobacter_baumannii_6013150__.RAST.CDS.299 | -
LPLIPAL2A181: Lysophospholipase L2 (2-acylglycerophosphotidate, n-C18:1) | 2-octadec-11-enoyl-sn-glycerol 3-phosphate + H2O => Glycerol 3-phosphate + 2 H+ + octadecenoate (n-C18:1) | cytosol | 3.1.1.5 | Acinetobacter_baumannii_6013150__.RAST.CDS.2208 or Acinetobacter_baumannii_6013150__.RAST.CDS.600 or Acinetobacter_baumannii_6013150__.RAST.CDS.619 or Acinetobacter_baumannii_6013150__.RAST.CDS.299 | -
LPLIPAL2E120: Lysophospholipase L2 (2-acylglycerophosphoethanolamine, n-C12:0) | 2-Acyl-sn-glycero-3-phosphoethanolamine (n-C12:0) + H2O => laurate + sn-Glycero-3-phosphoethanolamine + H+ | cytosol | 3.1.1.5 | Acinetobacter_baumannii_6013150__.RAST.CDS.2208 or Acinetobacter_baumannii_6013150__.RAST.CDS.600 or Acinetobacter_baumannii_6013150__.RAST.CDS.619 or Acinetobacter_baumannii_6013150__.RAST.CDS.299 | -
LPLIPAL2E140: Lysophospholipase L2 (2-acylglycerophosphoethanolamine, n-C14:0) | 2-Acyl-sn-glycero-3-phosphoethanolamine (n-C14:0) + H2O => sn-Glycero-3-phosphoethanolamine + H+ + tetradecanoate (n-C14:0) | cytosol | 3.1.1.5 | Acinetobacter_baumannii_6013150__.RAST.CDS.619 or Acinetobacter_baumannii_6013150__.RAST.CDS.299 or Acinetobacter_baumannii_6013150__.RAST.CDS.2208 or Acinetobacter_baumannii_6013150__.RAST.CDS.600 | -
LPLIPAL2E141: Lysophospholipase L2 (2-acylglycerophosphoethanolamine, n-C14:1) | 2-Acyl-sn-glycero-3-phosphoethanolamine (n-C14:1) + H2O => sn-Glycero-3-phosphoethanolamine + H+ + tetradecenoate (n-C14:1) | cytosol | 3.1.1.5 | Acinetobacter_baumannii_6013150__.RAST.CDS.299 or Acinetobacter_baumannii_6013150__.RAST.CDS.619 or Acinetobacter_baumannii_6013150__.RAST.CDS.600 or Acinetobacter_baumannii_6013150__.RAST.CDS.2208 | -
LPLIPAL2E160: Lysophospholipase L2 (2-acylglycerophosphoethanolamine, n-C16:0) | 2-Acyl-sn-glycero-3-phosphoethanolamine (n-C16:0) + H2O => sn-Glycero-3-phosphoethanolamine + H+ + Hexadecanoate (n-C16:0) | cytosol | 3.1.1.5 | Acinetobacter_baumannii_6013150__.RAST.CDS.619 or Acinetobacter_baumannii_6013150__.RAST.CDS.299 or Acinetobacter_baumannii_6013150__.RAST.CDS.2208 or Acinetobacter_baumannii_6013150__.RAST.CDS.600 | -
LPLIPAL2E161: Lysophospholipase L2 (2-acylglycerophosphoethanolamine, n-C16:1) | 2-Acyl-sn-glycero-3-phosphoethanolamine (n-C16:1) + H2O => sn-Glycero-3-phosphoethanolamine + H+ + Hexadecenoate (n-C16:1) | cytosol | 3.1.1.5 | Acinetobacter_baumannii_6013150__.RAST.CDS.600 or Acinetobacter_baumannii_6013150__.RAST.CDS.2208 or Acinetobacter_baumannii_6013150__.RAST.CDS.299 or Acinetobacter_baumannii_6013150__.RAST.CDS.619 | -
LPLIPAL2E180: Lysophospholipase L2 (2-acylglycerophosphoethanolamine, n-C18:0) | 2-Acyl-sn-glycero-3-phosphoethanolamine (n-C18:0) + H2O => sn-Glycero-3-phosphoethanolamine + H+ + octadecanoate (n-C18:0) | cytosol | 3.1.1.5 | Acinetobacter_baumannii_6013150__.RAST.CDS.2208 or Acinetobacter_baumannii_6013150__.RAST.CDS.600 or Acinetobacter_baumannii_6013150__.RAST.CDS.299 or Acinetobacter_baumannii_6013150__.RAST.CDS.619 | -
LPLIPAL2E181: Lysophospholipase L2 (2-acylglycerophosphoethanolamine, n-C18:1) | 2-Acyl-sn-glycero-3-phosphoethanolamine (n-C18:1) + H2O => sn-Glycero-3-phosphoethanolamine + H+ + octadecenoate (n-C18:1) | cytosol | 3.1.1.5 | Acinetobacter_baumannii_6013150__.RAST.CDS.299 or Acinetobacter_baumannii_6013150__.RAST.CDS.619 or Acinetobacter_baumannii_6013150__.RAST.CDS.600 or Acinetobacter_baumannii_6013150__.RAST.CDS.2208 | -
LPLIPAL2G120: Lysophospholipase L2 (2-acylglycerophosphoglycerol, n-C12:0) | 2-Acyl-sn-glycero-3-phosphoglycerol (n-C12:0) + H2O => laurate + Glycerophosphoglycerol + H+ | cytosol | 3.1.1.5 | Acinetobacter_baumannii_6013150__.RAST.CDS.2208 or Acinetobacter_baumannii_6013150__.RAST.CDS.600 or Acinetobacter_baumannii_6013150__.RAST.CDS.619 or Acinetobacter_baumannii_6013150__.RAST.CDS.299 | -
LPLIPAL2G140: Lysophospholipase L2 (2-acylglycerophosphoglycerol, n-C14:0) | 2-Acyl-sn-glycero-3-phosphoglycerol (n-C14:0) + H2O => Glycerophosphoglycerol + H+ + tetradecanoate (n-C14:0) | cytosol | 3.1.1.5 | Acinetobacter_baumannii_6013150__.RAST.CDS.2208 or Acinetobacter_baumannii_6013150__.RAST.CDS.600 or Acinetobacter_baumannii_6013150__.RAST.CDS.619 or Acinetobacter_baumannii_6013150__.RAST.CDS.299 | -
LPLIPAL2G141: Lysophospholipase L2 (2-acylglycerophosphoglycerol, n-C14:1) | 2-Acyl-sn-glycero-3-phosphoglycerol (n-C14:1) + H2O => Glycerophosphoglycerol + H+ + tetradecenoate (n-C14:1) | cytosol | 3.1.1.5 | Acinetobacter_baumannii_6013150__.RAST.CDS.600 or Acinetobacter_baumannii_6013150__.RAST.CDS.2208 or Acinetobacter_baumannii_6013150__.RAST.CDS.299 or Acinetobacter_baumannii_6013150__.RAST.CDS.619 | -
LPLIPAL2G160: Lysophospholipase L2 (2-acylglycerophosphoglycerol, n-C16:0) | 2-Acyl-sn-glycero-3-phosphoglycerol (n-C16:0) + H2O => Glycerophosphoglycerol + H+ + Hexadecanoate (n-C16:0) | cytosol | 3.1.1.5 | Acinetobacter_baumannii_6013150__.RAST.CDS.2208 or Acinetobacter_baumannii_6013150__.RAST.CDS.600 or Acinetobacter_baumannii_6013150__.RAST.CDS.619 or Acinetobacter_baumannii_6013150__.RAST.CDS.299 | -
LPLIPAL2G161: Lysophospholipase L2 (2-acylglycerophosphoglycerol, n-C16:1) | 2-Acyl-sn-glycero-3-phosphoglycerol (n-C16:1) + H2O => Glycerophosphoglycerol + H+ + Hexadecenoate (n-C16:1) | cytosol | 3.1.1.5 | Acinetobacter_baumannii_6013150__.RAST.CDS.600 or Acinetobacter_baumannii_6013150__.RAST.CDS.2208 or Acinetobacter_baumannii_6013150__.RAST.CDS.619 or Acinetobacter_baumannii_6013150__.RAST.CDS.299 | -
LPLIPAL2G180: Lysophospholipase L2 (2-acylglycerophosphoglycerol, n-C18:0) | 2-Acyl-sn-glycero-3-phosphoglycerol (n-C18:0) + H2O => Glycerophosphoglycerol + H+ + octadecanoate (n-C18:0) | cytosol | 3.1.1.5 | Acinetobacter_baumannii_6013150__.RAST.CDS.2208 or Acinetobacter_baumannii_6013150__.RAST.CDS.600 or Acinetobacter_baumannii_6013150__.RAST.CDS.619 or Acinetobacter_baumannii_6013150__.RAST.CDS.299 | -
LPLIPAL2G181: Lysophospholipase L2 (2-acylglycerophosphoglycerol, n-C18:1) | 2-Acyl-sn-glycero-3-phosphoglycerol (n-C18:1) + H2O => Glycerophosphoglycerol + H+ + octadecenoate (n-C18:1) | cytosol | 3.1.1.5 | Acinetobacter_baumannii_6013150__.RAST.CDS.600 or Acinetobacter_baumannii_6013150__.RAST.CDS.2208 or Acinetobacter_baumannii_6013150__.RAST.CDS.299 or Acinetobacter_baumannii_6013150__.RAST.CDS.619 | -